De Novo Triacylglycerol Biosynthesis TG(a-25:0/i-14:0/a-15:0) (SMP0039330, PW040234)

Organism: Homo sapiens
Category: Metabolic

Steps
1. NADH + Dihydroxyacetone phosphate + Hydrogen Ion => NAD + Glycerol 3-phosphate; catalyst: Glycerol-3-phosphate dehydrogenase [NAD(+)], cytoplasmic (GPD1)
2. Anteisopentacosanoyl-CoA + Glycerol 3-phosphate => Coenzyme A + LPA(a-25:0/0:0); catalyst: Glycerol-3-phosphate acyltransferase 1, mitochondrial (GPAM)
3. LPA(a-25:0/0:0) + Isotetradecanoyl-CoA => Coenzyme A + PA(a-25:0/i-14:0); catalyst: 1-acyl-sn-glycerol-3-phosphate acyltransferase alpha (AGPAT1)
4. Water + PA(a-25:0/i-14:0) => DG(a-25:0/i-14:0/0:0) + Phosphate; catalyst: Phosphatidate phosphatase LPIN1 (LPIN1)
5. Anteisopentadecanoyl-CoA + DG(a-25:0/i-14:0/0:0) => Coenzyme A + TG(a-25:0/i-14:0/a-15:0); catalyst: Diacylglycerol O-acyltransferase 1 (DGAT1)

Linked pathways
Glycolysis via Dihydroxyacetone phosphate

Proteins
Glycerol-3-phosphate acyltransferase 1, mitochondrial (GPAM, Q9HCL2); Glycerol-3-phosphate dehydrogenase [NAD(+)], cytoplasmic (GPD1, P21695); 1-acyl-sn-glycerol-3-phosphate acyltransferase alpha (AGPAT1, Q99943); Diacylglycerol O-acyltransferase 1 (DGAT1, O75907); Phosphatidate phosphatase LPIN1 (LPIN1, Q14693)

Metabolites
Anteisopentacosanoyl-CoA; Anteisopentadecanoyl-CoA; Coenzyme A; DG(a-25:0/i-14:0/0:0); Dihydroxyacetone phosphate; Glycerol 3-phosphate; Hydrogen Ion; Isotetradecanoyl-CoA; LPA(a-25:0/0:0); NAD; NADH; PA(a-25:0/i-14:0); Phosphate; TG(a-25:0/i-14:0/a-15:0); Water

Summary
A triglyceride (TG, triacylglycerol, TAG, or triacylglyceride) is an ester derived from glycerol and three fatty acids. Triglycerides are the main constituents of body fat in humans and other animals, as well as vegetable fat. They are also present in the blood to enable the bidirectional transference of adipose fat and blood glucose from the liver, and are a major component of human skin oils. (Wikipedia) De novo biosynthesis of triglycerides is also known as the phosphatidic acid pathway, and it is mainly associated with the liver and adipose tissue. All membrane-localized enzymes are coloured dark green in the image. First, dihydroxyacetone phosphate (or glycerone phosphate) from glycolysis is used by the cytosolic enzyme glycerol-3-phosphate dehydrogenase [NAD(+)] to synthesize sn-glycerol 3-phosphate. Second, the mitochondrial outer membrane enzyme glycerol-3-phosphate acyltransferase esterifies an acyl-group to the sn-1 position of sn-glycerol 3-phosphate to form 1-acyl-sn-glycerol 3-phosphate (lysophosphatidic acid or LPA). The next three steps are localized to the endoplasmic reticulum membrane. The enzyme 1-acyl-sn-glycerol-3-phosphate acyltransferase converts LPA into phosphatidic acid (1,2-diacyl-sn-glycerol 3-phosphate) by esterifying an acyl-group to the sn-2 position of the glycerol backbone. Next, magnesium-dependent phosphatidate phosphatase catalyzes the conversion of phosphatidic acid into diacylglycerol. Last, the enzyme diacylglycerol O-acyltransferase synthesizes triacylglycerol from diacylglycerol and a fatty acyl-CoA.

References
PMID 18238778, PMID 21873652, PMID 16214399, PMID 8944226, PMID 24549054, PMID 7772607, PMID 14702039, PMID 17974005